One subsystem of target_model_Cluster15_nrps (kaist-sbml/gem), a genome-scale metabolic model of an organism or community that the file does not name: 8 reactions and 1 gene.

- NADH + H+ + progesterone <-> NAD+ + pregnenolone in the cytoplasm. Pregnenolone:NAD+ 3-oxidoreductase, encoded by XNR_RS19730.
- 11-deoxycortisol + NADH + H+ <-> NAD+ + 17alpha,21-dihydroxypregnenolone in the cytoplasm. 11-Deoxycortisol delta5-delat4-isomerase;, encoded by XNR_RS19730.
- androstenedione + NADH + H+ <-> dehydroepiandrosterone + NAD+ in the cytoplasm. 3beta-Hydroxyandrost-5-en-17-one:NAD+ 3-oxidoreductase/delta5-delta-4 isomerase, encoded by XNR_RS19730.
- 16alpha-hydroxyandrost-4-ene-3,17-dione + NADH + H+ <-> 16alpha-hydroxydehydroepiandrosterone + NAD+ in the cytoplasm. 16alpha-Hydroxyandrost-4-ene-3,17-dione delta5-delat4-isomerase;, encoded by XNR_RS19730.
- 11-deoxycorticosterone + NADH + H+ <-> NAD+ + 21-hydroxypregnenolone in the cytoplasm. 21-Hydroxypregnenolone:NAD+ 3-oxidoreductase, encoded by XNR_RS19730.
- NADH + H+ + testosterone <-> androst-5-ene-3beta,17beta-diol + NAD+ in the cytoplasm. Testosterone delta5-delat4-isomerase;, encoded by XNR_RS19730.
- cortisol + H+ + NADH <-> 11beta,17alpha,21-trihydroxypregnenolone + NAD+ in the cytoplasm. Cortisol delta5-delat4-isomerase;, encoded by XNR_RS19730.
- 17alpha-hydroxyprogesterone + H+ + NADH <-> NAD+ + 17alpha-hydroxypregnenolone in the cytoplasm. 17alpha-Hydroxypregnenolone:NAD+ 3-oxidoreductase, encoded by XNR_RS19730.

Subsystem: Steroid hormone biosynthesis